fatty acid beta-oxidation (peroxisome, yeast) in an organism or community that the file does not name
Subsystem of filtered-Reactions.tbl (DriesClose/Validation-PaRMMoSaHN), a genome-scale metabolic model of an organism or community that the file does not name. It holds 24 reactions and 3 genes.

reaction | equation | compartment | EC | gene rule | PMID
rxn00598_c0: Succinyl-CoA:acetyl-CoA C-acyltransferase | CoA + 3-Oxoadipyl-CoA -> Acetyl-CoA + Succinyl-CoA | cytosol | 2.3.1.9, 2.3.1.16 | BCPNCO_14705 or BCPNCO_19510 | -
rxn00676_c0: acetyl-CoA:propanoyl-CoA 2-C-acetyltransferase | Acetyl-CoA + Propionyl-CoA <-> CoA + 2-Methylacetoacetyl-CoA | cytosol | 2.3.1.9, 2.3.1.16 | BCPNCO_14705 or BCPNCO_19510 | -
rxn00874_c0: butanoyl-CoA:acetyl-CoA C-butanoyltransferase | Acetyl-CoA + Butyryl-CoA <-> CoA + 3-Oxohexanoyl-CoA | cytosol | 2.3.1.9, 2.3.1.16 | BCPNCO_14705 or BCPNCO_19510 | -
rxn02680_c0: Octanoyl-CoA:acetyl-CoA C-acyltransferase | Acetyl-CoA + Octanoyl-CoA <-> CoA + 3-Oxodecanoyl-CoA | cytosol | 2.3.1.9, 2.3.1.16 | BCPNCO_14705 or BCPNCO_19510 | -
rxn02804_c0: myristoyl-CoA:acetylCoA C-myristoyltransferase | Acetyl-CoA + Myristoyl-CoA <-> CoA + 3-Oxopalmitoyl-CoA | cytosol | 2.3.1.9, 2.3.1.16 | BCPNCO_14705 or BCPNCO_19510 | -
rxn03243_c0: Decanoyl-CoA:acetyl-CoA C-acyltransferase | Acetyl-CoA + Decanoyl-CoA <-> CoA + 3-Oxododecanoyl-CoA | cytosol | 2.3.1.9, 2.3.1.16 | BCPNCO_14705 or BCPNCO_19510 | -
rxn03248_c0: Hexanoyl-CoA:acetyl-CoA C-acyltransferase | Acetyl-CoA + Hexanoyl-CoA <-> CoA + 3-Oxooctanoyl-CoA | cytosol | 2.3.1.9, 2.3.1.16 | BCPNCO_14705 or BCPNCO_19510 | -
rxn03796_c0: rxn03796 | CoA + Benzoyl acetyl-CoA <-> H+ + Acetyl-CoA + Benzoyl-CoA | cytosol | 2.3.1.9, 2.3.1.16 | BCPNCO_14705 or BCPNCO_19510 | -
rxn05831_c0: Acyl-CoA:acetyl-CoA C-acyltransferase | Acetyl-CoA + Acyl-CoA <-> CoA + 3-Oxoacyl-CoA | cytosol | 2.3.1.9, 2.3.1.16 | BCPNCO_14705 or BCPNCO_19510 | -
rxn06510_c0: Lauroyl-CoA:acetyl-CoA C-acyltransferase | Acetyl-CoA + Lauroyl-CoA <-> CoA + 3-Oxotetradecanoyl-CoA | cytosol | 2.3.1.9, 2.3.1.16 | BCPNCO_14705 or BCPNCO_19510 | -
rxn07681_c0: rxn07681 | Acetyl-CoA + OPC6-CoA <-> CoA + 3-Oxo-OPC8-CoA | cytosol | 2.3.1.9, 2.3.1.16 | BCPNCO_14705 or BCPNCO_19510 | -
rxn07685_c0: rxn07685 | Acetyl-CoA + OPC4-CoA <-> CoA + 3-Oxo-OPC6-CoA | cytosol | 2.3.1.9, 2.3.1.16 | BCPNCO_14705 or BCPNCO_19510 | -
rxn07689_c0: rxn07689 | Acetyl-CoA + (+)-7-Isojasmonic acid CoA <-> CoA + 3-Oxo-OPC4-CoA | cytosol | 2.3.1.9, 2.3.1.16 | BCPNCO_14705 or BCPNCO_19510 | -
rxn07727_c0: rxn07727 | Acetyl-CoA + (4Z,7Z,10Z,13Z,16Z,19Z)-Docosahexaenoyl-CoA <-> CoA + (6Z,9Z,12Z,15Z,18Z,21Z)-3-Oxotetracosahexa-6,9,12,15,18,21-enoyl-CoA | cytosol | 2.3.1.9, 2.3.1.16 | BCPNCO_14705 or BCPNCO_19510 | -
rxn07743_c0: rxn07743 | Acetyl-CoA + (4Z,7Z,10Z,13Z,16Z)-Docosapentaenoyl-CoA <-> CoA + (6Z,9Z,12Z,15Z,18Z)-3-Oxotetracosapenta-6,9,12,15,18-enoyl-CoA | cytosol | 2.3.1.9, 2.3.1.16 | BCPNCO_14705 or BCPNCO_19510 | -
rxn07880_c0: 7-methyl-3-oxo-6-octenoyl-CoA:acetyl-CoA C-acyltransferase | CoA + 7-Methyl-3-oxo-6-octenoyl-CoA <-> Acetyl-CoA + 5-Methylhex-4-enoyl-CoA | cytosol | 2.3.1.9, 2.3.1.16 | BCPNCO_14705 or BCPNCO_19510 | -
rxn07884_c0: 3-methylcrotonyl-CoA:acetyl-CoA C-acyltransferase | CoA + 5-Methyl-3-oxo-4-hexenoyl-CoA <-> H+ + Acetyl-CoA + Dimethylacryloyl-CoA | cytosol | 2.3.1.9, 2.3.1.16 | BCPNCO_14705 or BCPNCO_19510 | -
rxn03288_c0: acetyl-CoA C-acyltransferase, putative / 3-ketoacyl-CoA thiolase, putative | CoA + 3alpha,7alpha-Dihydroxy-5beta-24-oxocholestanoyl-CoA -> Propionyl-CoA + Chenodeoxyglycocholoyl-CoA | cytosol | 2.3.1.9, 2.3.1.16 | BCPNCO_14705 or BCPNCO_19510 | -
rxn08767_c0: 3-ketoacyl-CoA thiolase | CoA + 3-Oxostearoyl-CoA -> H+ + Acetyl-CoA + Palmitoyl-CoA | cytosol | 2.3.1.9, 2.3.1.16 | BCPNCO_14705 or BCPNCO_19510 | -
rxn09476_c0: acyl-CoA oxidase (hexadecanoyl-CoA), peroxisomal | O2 + Palmitoyl-CoA -> H2O2 + (2E)-Hexadecenoyl-CoA | cytosol | 1.3.3.6 | BCPNCO_18270 | -
rxn09475_c0: acyl-CoA oxidase (octadecanoyl-CoA), peroxisomal | H+ + O2 + strcoa -> H2O2 + (2E)-Octadecenoyl-CoA | cytosol | 1.3.3.6 | BCPNCO_18270 | -
rxn09477_c0: acyl-CoA oxidase | O2 + Myristoyl-CoA -> H2O2 + (2E)-Tetradecenoyl-CoA | cytosol | 1.3.3.6 | BCPNCO_18270 | -
rxn09478_c0: acyl-CoA oxidase (dodecanoyl-CoA), peroxisomal | O2 + Lauroyl-CoA -> H2O2 + (2E)-Dodecenoyl-CoA | cytosol | 1.3.3.6 | BCPNCO_18270 | -
rxn09479_c0: acyl-CoA oxidase (decanoyl-CoA), peroxisomal | O2 + Decanoyl-CoA -> H2O2 + (2E)-Decenoyl-CoA | cytosol | 1.3.3.6 | BCPNCO_18270 | -

Genes: BCPNCO_14705, BCPNCO_19510, BCPNCO_18270